One subsystem of filtered-Reactions.tbl (DriesClose/Validation-PaRMMoSaHN), a genome-scale metabolic model of an organism or community that the file does not name: 19 reactions and 21 genes.

- ATP + L-Tyrosine + tRNA(Tyr) ⇌ H+ + AMP + PPi + L-Tyrosyl-tRNA(Tyr) in the cytosol. L-Tyrosine:tRNA(Tyr) ligase (AMP-forming) (EC 6.1.1.1), encoded by KMAKEL_00195. KEGG R02918; MetaNetX MNXR105001.
- ATP + L-Alanine + tRNA(Ala) ⇌ H+ + AMP + PPi + L-Alanyl-tRNA in the cytosol. L-Alanine:tRNA(Ala) ligase (AMP-forming) (EC 6.1.1.7), encoded by KMAKEL_00190. KEGG R03038; MetaNetX MNXR107903.
- ATP + L-Arginine + tRNA(Arg) ⇌ H+ + AMP + PPi + L-Arginyl-tRNA in the cytosol. L-Arginine:tRNA(Arg) ligase (AMP-forming) (EC 6.1.1.19), encoded by KMAKEL_17365. KEGG R03646; MetaNetX MNXR95950.
- ATP + L-Asparagine + tRNA(Asn) ⇌ H+ + AMP + PPi + Asn-tRNA(Asn) in the cytosol. L-Asparagine:tRNA(Asn) ligase (AMP-forming) (EC 6.1.1.22), encoded by KMAKEL_01115 or KMAKEL_06455. KEGG R03648; MetaNetX MNXR96064.
- ATP + L-Cysteine + tRNA(Cys) ⇌ H+ + AMP + PPi + L-Cysteinyl-tRNA(Cys) in the cytosol. L-Cysteine:tRNA(Cys) ligase (AMP-forming) (EC 6.1.1.16), encoded by KMAKEL_02155. KEGG R03650; MetaNetX MNXR97018.
- ATP + L-Glutamine + tRNA(Gln) ⇌ H+ + AMP + PPi + Gln-tRNA(Gln) in the cytosol. L-Glutamine:tRNA(Gln) ligase (AMP-forming) (EC 6.1.1.18), encoded by KMAKEL_02130. KEGG R03652; MetaNetX MNXR100257.
- ATP + Glycine + tRNA(Gly) → H+ + AMP + PPi + Glycyl-tRNA(Gly) in the cytosol. Glycine:tRNA(Gly) ligase (AMP-forming) (EC 6.1.1.14), encoded by KMAKEL_01455. KEGG R03654; MetaNetX MNXR100365.
- ATP + L-Isoleucine + tRNA(Ile) → H+ + AMP + PPi + L-Isoleucyl-tRNA(Ile) in the cytosol. L-Isoleucine:tRNA(Ile) ligase (AMP-forming) (EC 6.1.1.5), encoded by KMAKEL_07485 or KMAKEL_14465. KEGG R03656; MetaNetX MNXR100820.
- ATP + L-Leucine + tRNA(Leu) ⇌ H+ + AMP + PPi + L-Leucyl-tRNA in the cytosol. L-Leucine:tRNA(Leu) ligase (AMP-forming) (EC 6.1.1.4), encoded by KMAKEL_00275. KEGG R03657; MetaNetX MNXR101053.
- ATP + L-Methionine + tRNA(Met) ⇌ H+ + AMP + PPi + L-Methionyl-tRNA in the cytosol. L-Methionine:tRNAMet ligase (AMP-forming) (EC 6.1.1.10), encoded by KMAKEL_08900. KEGG R03659; MetaNetX MNXR101488.
- ATP + L-Phenylalanine + tRNA(Phe) ⇌ H+ + AMP + PPi + L-Phenylalanyl-tRNA(Phe) in the cytosol. L-Phenylalanine:tRNA(Ala) ligase (AMP-forming) (EC 6.1.1.20), encoded by KMAKEL_16205 and KMAKEL_16210. KEGG R03660; MetaNetX MNXR102634.
- ATP + L-Proline + tRNA(Pro) ⇌ 2 H+ + AMP + PPi + L-Prolyl-tRNA(Pro) in the cytosol. L-Proline:tRNA(Pro) ligase (AMP-forming) (EC 6.1.1.15), encoded by KMAKEL_03480. KEGG R03661; MetaNetX MNXR103208.
- ATP + L-Serine + tRNA(Ser) ⇌ 2 H+ + AMP + PPi + L-Seryl-tRNA(Ser) in the cytosol. L-Serine:tRNA(Ser) ligase (AMP-forming) (EC 6.1.1.11), encoded by KMAKEL_08095. KEGG R03662; MetaNetX MNXR104350.
- ATP + L-Threonine + tRNA(Thr) ⇌ 2 H+ + AMP + PPi + L-Threonyl-tRNA(Thr) in the cytosol. L-Threonine:tRNA(Thr) ligase (AMP-forming) (EC 6.1.1.3), encoded by KMAKEL_12550. KEGG R03663; MetaNetX MNXR104848.
- ATP + L-Tryptophan + tRNA(Trp) → H+ + AMP + PPi + L-Tryptophanyl-tRNA(Trp) in the cytosol. L-Tryptophan -tRNA(Trp) ligase (AMP-forming) (EC 6.1.1.2), encoded by KMAKEL_15865. KEGG R03664; MetaNetX MNXR104948.
- ATP + L-Valine + tRNA(Val) ⇌ H+ + AMP + PPi + L-Valyl-tRNA(Val) in the cytosol. L-Valine:tRNAVal ligase (AMP-forming) (EC 6.1.1.9), encoded by KMAKEL_07485 or KMAKEL_14465. KEGG R03665; MetaNetX MNXR105186.
- ATP + L-Aspartate + tRNA(Asp) ⇌ H+ + AMP + PPi + L-Aspartyl-tRNA(Asp) in the cytosol. L-Aspartate:tRNA(Asp) ligase (AMP-forming) (EC 6.1.1.23), encoded by KMAKEL_01115 or KMAKEL_17310. KEGG R05577; MetaNetX MNXR96101.
- ATP + L-Glutamate + tRNA-Glu → H+ + AMP + PPi + L-Glutamyl-tRNA-Glu in the cytosol. L-Glutamate:tRNA(Glu) ligase (AMP-forming) (EC 6.1.1.17), encoded by KMAKEL_15505. KEGG R05578; MetaNetX MNXR100295.
- ATP + L-Lysine + tRNA(Lys) ⇌ H+ + AMP + PPi + L-Lysine-tRNA (Lys) in the cytosol. Lysyl-tRNA synthetase (EC 6.1.1.6), encoded by KMAKEL_07540. KEGG R03658; MetaNetX MNXR101264.

Genes: KMAKEL_00195, KMAKEL_00190, KMAKEL_17365, KMAKEL_01115, KMAKEL_06455, KMAKEL_02155, KMAKEL_02130, KMAKEL_01455, KMAKEL_07485, KMAKEL_14465, KMAKEL_00275, KMAKEL_08900, KMAKEL_16205, KMAKEL_16210, KMAKEL_03480, KMAKEL_08095, KMAKEL_12550, KMAKEL_15865, KMAKEL_17310, KMAKEL_15505, KMAKEL_07540

Subsystem: tRNA charging